A KEGG organism pathway
Organism: Rhodococcus sp. P1Y (Prokaryotes > Bacteria > Actinomycetota > Rhodococcus)
The steps and any description are KEGG's general ones. This genome's genes are matched to them by orthology.

[Reaction sequence 1]
Step 1: L-Aspartate => 4-Phospho-L-aspartate. ATP + L-Aspartate <=> ADP + 4-Phospho-L-aspartate (R00480, EC 2.7.2.4). Catalysed by aspartate kinase: D8W71_00845.
Step 2: 4-Phospho-L-aspartate => L-Aspartate 4-semialdehyde. L-Aspartate 4-semialdehyde + Orthophosphate + NADP+ <=> 4-Phospho-L-aspartate + NADPH + H+ (R02291, EC 1.2.1.11). Catalysed by aspartate-semialdehyde dehydrogenase: D8W71_00840.
Step 3: L-Aspartate 4-semialdehyde => (2S,4S)-4-Hydroxy-2,3,4,5-tetrahydrodipicolinate. L-Aspartate 4-semialdehyde + Pyruvate <=> (2S,4S)-4-Hydroxy-2,3,4,5-tetrahydrodipicolinate + H2O (R10147, EC 4.3.3.7). Catalysed by 4-hydroxy-tetrahydrodipicolinate synthase: dapA (D8W71_01500), D8W71_12125, dapA (D8W71_15605).
Step 4: (2S,4S)-4-Hydroxy-2,3,4,5-tetrahydrodipicolinate => 2,3,4,5-Tetrahydrodipicolinate. 2,3,4,5-Tetrahydrodipicolinate + NAD+ + H2O <=> (2S,4S)-4-Hydroxy-2,3,4,5-tetrahydrodipicolinate + NADH + H+ (R04198, EC 1.17.1.8). Catalysed by 4-hydroxy-tetrahydrodipicolinate reductase: D8W71_15565. Alternatively: 2,3,4,5-Tetrahydrodipicolinate + NADP+ + H2O <=> (2S,4S)-4-Hydroxy-2,3,4,5-tetrahydrodipicolinate + NADPH + H+ (R04199, EC 1.17.1.8). Catalysed by 4-hydroxy-tetrahydrodipicolinate reductase: D8W71_15565.
Step 5: 2,3,4,5-Tetrahydrodipicolinate => N-Succinyl-2-L-amino-6-oxoheptanedioate. Succinyl-CoA + 2,3,4,5-Tetrahydrodipicolinate + H2O <=> CoA + N-Succinyl-2-L-amino-6-oxoheptanedioate (R04365, EC 2.3.1.117). Catalysed by 2,3,4,5-tetrahydropyridine-2,6-dicarboxylate N-succinyltransferase: dapD (D8W71_23960).
Step 6: N-Succinyl-2-L-amino-6-oxoheptanedioate <=> N-Succinyl-LL-2,6-diaminoheptanedioate. N-Succinyl-LL-2,6-diaminoheptanedioate + 2-Oxoglutarate <=> N-Succinyl-2-L-amino-6-oxoheptanedioate + L-Glutamate (R04475, EC 2.6.1.17). Catalysed by acetylornithine/N-succinyldiaminopimelate aminotransferase: D8W71_18110; N-succinyldiaminopimelate aminotransferase: dapC (D8W71_09695).
Step 7: N-Succinyl-LL-2,6-diaminoheptanedioate => LL-2,6-Diaminoheptanedioate. N-Succinyl-LL-2,6-diaminoheptanedioate + H2O <=> Succinate + LL-2,6-Diaminoheptanedioate (R02734, EC 3.5.1.18). Catalysed by succinyl-diaminopimelate desuccinylase: D8W71_23950.
Step 8: LL-2,6-Diaminoheptanedioate <=> meso-2,6-Diaminoheptanedioate (R02735, EC 5.1.1.7). Catalysed by diaminopimelate epimerase: D8W71_15750.
Step 9: meso-2,6-Diaminoheptanedioate => L-Lysine. meso-2,6-Diaminoheptanedioate <=> L-Lysine + CO2 (R00451, EC 4.1.1.20). Catalysed by diaminopimelate decarboxylase: lysA (D8W71_22910).

[Further reactions]
  2-Oxoadipate <=> L-2-Aminoadipate. L-2-Aminoadipate + 2-Oxoglutarate <=> 2-Oxoadipate + L-Glutamate (R01939, EC 2.6.1.39). Catalysed by 2-aminoadipate transaminase: D8W71_13610, D8W71_19855.
  meso-2,6-Diaminoheptanedioate => UDP-N-acetylmuramoyl-L-alanyl-gamma-D-glutamyl-meso-2,6-diaminopimelate. ATP + UDP-N-acetylmuramoyl-L-alanyl-D-glutamate + meso-2,6-Diaminoheptanedioate <=> ADP + Orthophosphate + UDP-N-acetylmuramoyl-L-alanyl-gamma-D-glutamyl-meso-2,6-diaminopimelate (R02788, EC 6.3.2.13). Catalysed by UDP-N-acetylmuramoyl-L-alanyl-D-glutamate--2,6-diaminopimelate ligase: D8W71_18745.
  UDP-N-acetylmuramoyl-L-alanyl-gamma-D-glutamyl-meso-2,6-diaminopimelate => UDP-N-acetylmuramoyl-L-alanyl-D-glutamyl-6-carboxy-L-lysyl-D-alanyl-D-alanine. ATP + UDP-N-acetylmuramoyl-L-alanyl-gamma-D-glutamyl-meso-2,6-diaminopimelate + D-Alanyl-D-alanine <=> ADP + Orthophosphate + UDP-N-acetylmuramoyl-L-alanyl-D-glutamyl-6-carboxy-L-lysyl-D-alanyl-D-alanine (R04617, EC 6.3.2.10). Catalysed by UDP-N-acetylmuramoyl-tripeptide--D-alanyl-D-alanine ligase: D8W71_18740.
  L-Homoserine <=> L-Aspartate 4-semialdehyde. L-Homoserine + NAD+ <=> L-Aspartate 4-semialdehyde + NADH + H+ (R01773, EC 1.1.1.3). Catalysed by homoserine dehydrogenase: D8W71_22905, D8W71_24310.
  L-Homoserine <=> L-Aspartate 4-semialdehyde. L-Homoserine + NADP+ <=> L-Aspartate 4-semialdehyde + NADPH + H+ (R01775, EC 1.1.1.3). Catalysed by homoserine dehydrogenase: D8W71_22905, D8W71_24310.

This pathway is Lysine biosynthesis - Rhodococcus sp. P1Y.
KEGG pathway rhop00300
Class: Metabolism > Amino acid metabolism

[Modules complete in this genome]
  Lysine biosynthesis, succinyl-DAP pathway, aspartate => lysine (M00016)
